Membrane Lipid Metabolism in an organism or community that the file does not name
Subsystem of SRR9219825.asm1 (Gibbons-Lab/2021_microbiome_course_data), a genome-scale metabolic model of an organism or community that the file does not name. It holds 33 reactions and 5 genes.
The model file names no subsystems; reactions are grouped by the subsystem or pathway that their identifiers have in BiGG, VMH, KEGG or MetaCyc, so a group may be only a fragment of its pathway.

reaction | equation | compartment | EC | gene rule | PMID
ACCOAC: Acetyl-CoA carboxylase | Acetyl-CoA + ATP + Bicarbonate => ADP + H+ + Malonyl CoA + Phosphate | cytosol | 6.4.1.2 | k141_66_100 or k141_66_101 or (k141_66_100 and k141_66_101) | -
MCOATA: Malonyl-CoA-ACP transacylase | Acyl carrier protein + Malonyl CoA <=> Coenzyme A + Malonyl-[acyl-carrier protein] | cytosol | 2.3.1.-, 2.3.1.0, 2.3.1.39, 2.3.1.85, 2.3.1.86 | k141_66_102 | -
ACOAD7f: Acyl-CoA dehydrogenase (hexadecanoyl-CoA) | Flavin adenine dinucleotide oxidized + Palmitoyl-CoA (n-C16:0CoA) <=> Flavin adenine dinucleotide reduced + Trans-Hexadec-2-enoyl-CoA | cytosol | 1.3.3.6, 1.3.8.7, 1.3.8.8, 1.3.8.9, 1.3.99.-, 1.3.99.3 | - | -
CTECOAI7: 3-cis-2-trans-enoyl-CoA isomerase | Hexadecenoyl-CoA (n-C16:1CoA) <=> Trans-Hexadec-2-enoyl-CoA | cytosol | 5.3.3.8 | k141_20_330 | -
ECOAH7: 3-hydroxyacyl-CoA dehydratase (3-hydroxyhexadecanoyl-CoA) | (S)-3-Hydroxyhexadecanoyl-CoA <=> H2O + Trans-Hexadec-2-enoyl-CoA | cytosol | 4.2.1.17, 4.2.1.74 | k141_20_330 | -
ACOXT: Acetyl-CoA:oxalate CoA-transferase | Acetyl-CoA + Oxalate <=> Acetate + Oxalyl-CoA | cytosol | - | k141_59_48 | -
CTECOAI6: 3-cis-2-trans-enoyl-CoA isomerase | Tetradecenoyl-CoA (n-C14:1CoA) <=> Trans-Tetradec-2-enoyl-CoA | cytosol | 5.3.3.8 | k141_20_330 | -
ECOAH6: 3-hydroxyacyl-CoA dehydratase (3-hydroxytetradecanoyl-CoA) | (S)-3-Hydroxytetradecanoyl-CoA <=> H2O + Trans-Tetradec-2-enoyl-CoA | cytosol | 4.2.1.17, 4.2.1.74 | k141_20_330 | -
CTECOAI8: 3-cis-2-trans-enoyl-CoA isomerase | Octadecenoyl-CoA (n-C18:1CoA) <=> Trans-Octadec-2-enoyl-CoA | cytosol | 5.3.3.8 | k141_20_330 | -
ECOAH8: 3-hydroxyacyl-CoA dehydratase (3-hydroxyoctadecanoyl-CoA) | (S)-3-Hydroxyoctadecanoyl-CoA <=> H2O + Trans-Octadec-2-enoyl-CoA | cytosol | 4.2.1.134, 4.2.1.17 | k141_20_330 | -
HVCD: 3-hydroxyacyl-CoA dehydrogenase (3-hydroxyacyl-CoA dehydrogenase (3-oxovaleryl-CoA)) | 3-Ocopentanoyl-CoA + H+ + Nicotinamide adenine dinucleotide - reduced <=> 3-Hydroxypentoyl-CoA + Nicotinamide adenine dinucleotide | cytosol | - | k141_20_330 | -
VECOAH: 3-hydroxyacyl-CoA dehydratase (3-hydroxypentanoyl-CoA) | 3-Hydroxypentoyl-CoA <=> H2O + Pent-2-enoyl-CoA | cytosol | - | k141_20_330 | -
ECOAH1: 3-hydroxyacyl-CoA dehydratase (3-hydroxybutanoyl-CoA) | (S)-3-Hydroxybutanoyl-CoA <=> Crotonoyl-CoA + H2O | cytosol | 4.2.1.150, 4.2.1.17, 4.2.1.55 | k141_20_330 | -
ECOAH2: 3-hydroxyacyl-CoA dehydratase (3-hydroxyhexanoyl-CoA) | (S)-3-Hydroxyhexanoyl-CoA <=> H2O + Trans-Hex-2-enoyl-CoA | cytosol | 4.2.1.17, 4.2.1.74 | k141_20_330 | -
ECOAH3: 3-hydroxyacyl-CoA dehydratase (3-hydroxyoctanoyl-CoA) | (S)-3-Hydroxyoctanoyl-CoA <=> H2O + Trans-Oct-2-enoyl-CoA | cytosol | 4.2.1.17, 4.2.1.74 | k141_20_330 | -
ECOAH4: 3-hydroxyacyl-CoA dehydratase (3-hydroxydecanoyl-CoA) | (S)-3-Hydroxydecanoyl-CoA <=> Trans-Dec-2-enoyl-CoA + H2O | cytosol | 4.2.1.17, 4.2.1.74 | k141_20_330 | -
ECOAH5: 3-hydroxyacyl-CoA dehydratase (3-hydroxydodecanoyl-CoA) | (S)-3-Hydroxydodecanoyl-CoA <=> Trans-Dodec-2-enoyl-CoA + H2O | cytosol | 4.2.1.17, 4.2.1.74 | k141_20_330 | -
HACD1: 3-hydroxyacyl-CoA dehydrogenase (acetoacetyl-CoA) | Acetoacetyl-CoA + H+ + Nicotinamide adenine dinucleotide - reduced <=> (S)-3-Hydroxybutanoyl-CoA + Nicotinamide adenine dinucleotide | cytosol | 1.1.1.35 | k141_20_330 | -
HACD1i: 3-hydroxyacyl-CoA dehydrogenase (acetoacetyl-CoA) | (S)-3-Hydroxybutanoyl-CoA + Nicotinamide adenine dinucleotide => Acetoacetyl-CoA + H+ + Nicotinamide adenine dinucleotide - reduced | cytosol | 1.1.1.35 | k141_20_330 | -
HACD2: 3-hydroxyacyl-CoA dehydrogenase (3-oxohexanoyl-CoA) | 3-Oxohexanoyl-CoA + H+ + Nicotinamide adenine dinucleotide - reduced <=> (S)-3-Hydroxyhexanoyl-CoA + Nicotinamide adenine dinucleotide | cytosol | 1.1.1.211, 1.1.1.35 | k141_20_330 | -
HACD2i: 3-hydroxyacyl-CoA dehydrogenase (3-oxohexanoyl-CoA) | (S)-3-Hydroxyhexanoyl-CoA + Nicotinamide adenine dinucleotide => 3-Oxohexanoyl-CoA + H+ + Nicotinamide adenine dinucleotide - reduced | cytosol | 1.1.1.211, 1.1.1.35 | k141_20_330 | -
HACD3: 3-hydroxyacyl-CoA dehydrogenase (3-oxooctanoyl-CoA) | 3-Oxooctanoyl-CoA + H+ + Nicotinamide adenine dinucleotide - reduced <=> (S)-3-Hydroxyoctanoyl-CoA + Nicotinamide adenine dinucleotide | cytosol | 1.1.1.211, 1.1.1.35 | k141_20_330 | -
HACD3i: 3-hydroxyacyl-CoA dehydrogenase (3-oxooctanoyl-CoA) | (S)-3-Hydroxyoctanoyl-CoA + Nicotinamide adenine dinucleotide => 3-Oxooctanoyl-CoA + H+ + Nicotinamide adenine dinucleotide - reduced | cytosol | 1.1.1.211, 1.1.1.35 | k141_20_330 | -
HACD4: 3-hydroxyacyl-CoA dehydrogenase (3-oxodecanoyl-CoA) | 3-Oxodecanoyl-CoA + H+ + Nicotinamide adenine dinucleotide - reduced <=> (S)-3-Hydroxydecanoyl-CoA + Nicotinamide adenine dinucleotide | cytosol | 1.1.1.211, 1.1.1.35 | k141_20_330 | -
HACD4i: 3-hydroxyacyl-CoA dehydrogenase (3-oxodecanoyl-CoA) | (S)-3-Hydroxydecanoyl-CoA + Nicotinamide adenine dinucleotide => 3-Oxodecanoyl-CoA + H+ + Nicotinamide adenine dinucleotide - reduced | cytosol | 1.1.1.211, 1.1.1.35 | k141_20_330 | -
HACD5: 3-hydroxyacyl-CoA dehydrogenase (3-oxododecanoyl-CoA) | 3-Oxododecanoyl-CoA + H+ + Nicotinamide adenine dinucleotide - reduced <=> (S)-3-Hydroxydodecanoyl-CoA + Nicotinamide adenine dinucleotide | cytosol | 1.1.1.211, 1.1.1.35 | k141_20_330 | -
HACD5i: 3-hydroxyacyl-CoA dehydrogenase (3-oxododecanoyl-CoA) | (S)-3-Hydroxydodecanoyl-CoA + Nicotinamide adenine dinucleotide => 3-Oxododecanoyl-CoA + H+ + Nicotinamide adenine dinucleotide - reduced | cytosol | 1.1.1.211, 1.1.1.35 | k141_20_330 | -
HACD6: 3-hydroxyacyl-CoA dehydrogenase (3-oxotetradecanoyl-CoA) | 3-Oxotetradecanoyl-CoA + H+ + Nicotinamide adenine dinucleotide - reduced <=> (S)-3-Hydroxytetradecanoyl-CoA + Nicotinamide adenine dinucleotide | cytosol | 1.1.1.211, 1.1.1.35 | k141_20_330 | -
HACD6i: 3-hydroxyacyl-CoA dehydrogenase (3-oxotetradecanoyl-CoA) | (S)-3-Hydroxytetradecanoyl-CoA + Nicotinamide adenine dinucleotide => 3-Oxotetradecanoyl-CoA + H+ + Nicotinamide adenine dinucleotide - reduced | cytosol | 1.1.1.211, 1.1.1.35 | k141_20_330 | -
HACD7: 3-hydroxyacyl-CoA dehydrogenase (3-oxohexadecanoyl-CoA) | 3-Oxohexadecanoyl-CoA + H+ + Nicotinamide adenine dinucleotide - reduced <=> (S)-3-Hydroxyhexadecanoyl-CoA + Nicotinamide adenine dinucleotide | cytosol | 1.1.1.211, 1.1.1.35 | k141_20_330 | -
HACD7i: 3-hydroxyacyl-CoA dehydrogenase (3-oxohexadecanoyl-CoA) | (S)-3-Hydroxyhexadecanoyl-CoA + Nicotinamide adenine dinucleotide => 3-Oxohexadecanoyl-CoA + H+ + Nicotinamide adenine dinucleotide - reduced | cytosol | 1.1.1.211, 1.1.1.35 | k141_20_330 | -
HACD8: 3-hydroxyacyl-CoA dehydrogenase (3-oxooctadecanoyl-CoA), peroxisomal | 3-Oxooctadecanoyl-CoA + H+ + Nicotinamide adenine dinucleotide - reduced <=> (S)-3-Hydroxyoctadecanoyl-CoA + Nicotinamide adenine dinucleotide | cytosol | 1.1.1.35 | k141_20_330 | -
HACD8i: 3-hydroxyacyl-CoA dehydrogenase (3-oxooctadecanoyl-CoA) | (S)-3-Hydroxyoctadecanoyl-CoA + Nicotinamide adenine dinucleotide => 3-Oxooctadecanoyl-CoA + H+ + Nicotinamide adenine dinucleotide - reduced | cytosol | 1.1.1.35 | k141_20_330 | -

Genes: k141_66_100, k141_66_101, k141_59_48, k141_20_330, k141_66_102